One subsystem of 1167 (emmaatlls/git_repository_emma), a genome-scale metabolic model of an organism or community that the file does not name: 4 reactions and 6 genes.
The model file names no subsystems; reactions are grouped by the subsystem or pathway that their identifiers have in BiGG, VMH, KEGG or MetaCyc, so a group may be only a fragment of its pathway.

- Cellobiose + H2O <=> 2 D-Glucose in the cytosol. Beta-glucosidase (EC 3.2.1.21, 3.2.1.74), encoded by BDLOJB_02267 or BDLOJB_03644.
- H2O + Maltose => 2 D-Glucose in the cytosol. Alpha glucosidase (EC 3.2.1.20), encoded by BDLOJB_04299 or BDLOJB_05073.
- Maltose + Phosphate => Beta D Glucose 1 phosphate + D-Glucose in the cytosol. Maltose phosphorylase (EC 2.4.1.8), encoded by BDLOJB_02893.
- Beta D Glucose 1 phosphate => D-Glucose 6-phosphate in the cytosol. PGMT_2, encoded by BDLOJB_02894.

Subsystem: Starch and sucrose metabolism